Glutathione metabolism in Fusobacterium gonidiaformans ATCC 25563
Subsystem of 469615.12 (emmamglass/ProbioticsAndWomensHealth), a genome-scale metabolic model of Fusobacterium gonidiaformans ATCC 25563. It holds 6 reactions and 4 genes.
The model file names no subsystems; reactions are grouped by the subsystem or pathway that their identifiers have in BiGG, VMH, KEGG or MetaCyc, so a group may be only a fragment of its pathway.
Identifiers like fgo:C4N16_02885 are KEGG genes, often of other species, which seem to stand in for this genome's matching genes.

1. GLUTATHIONE PEROXIDASE 6, EC 1.11.1.9
   H2O2 + 2 GSH => 2 H2O + Oxidized glutathione  (cytosol)
   Genes: fgo:C4N16_02885

2. (5-Glutamyl)-peptide:amino-acid 5-glutamyltransferase, EC 2.3.2.2
   R-S-Glutathione + H2O <=> R-S-Cysteinylglycine + L-Glutamate  (cytosol)
   Genes: fgo:C4N16_06060

3. Glutathione Gamma-Glutamylaminopeptidase, EC 2.3.2.2, 3.4.19.13
   H2O + GSH <=> L-Glutamate + Cys-Gly  (cytosol)
   Genes: fgo:C4N16_06060

4. Glutathione:L-Amino-Acid 5-Glutamyltransferase, EC 2.3.2.2
   L-Amino acid + GSH <=> (5-L-Glutamyl)-L-amino acid + Cys-Gly  (cytosol)
   Genes: fgo:C4N16_06060

5. L-cysteinylglycine dipeptidase, EC 3.4.11.1, 3.4.11.2, 3.4.11.23
   H2O + Cys-Gly <=> Glycine + L-Cysteine  (cytosol)
   Genes: fgo:C4N16_04485 or fgo:C4N16_06310

6. Cytosol Aminopeptidase, EC 3.4.11.1, 3.4.11.2, 3.4.11.23
   H2O + R-S-Cysteinylglycine <=> R-S-Alanine + Glycine  (cytosol)
   Genes: fgo:C4N16_04485 or fgo:C4N16_06310